One subsystem of Generated by homology with MetaCyc database (JunGeng/Microbiota-D3), a genome-scale metabolic model of [Ruminococcus] lactaris ATCC 29176: 3 reactions and 4 genes.

reaction | equation | compartment | EC | gene rule | PMID
teichoic acid transporter | ATP + H2O => ADP + H+ + phosphate | system | - | NQ541_RS04530 [WP_005609578.1] or NQ541_RS07630 [WP_044905628.1] | -
UDP-N-acetylglucosamine 2-epimerase;UDP-N-acetyl glucosamine 2-epimerase | UDP-N-acetyl-alpha-D-glucosamine <=> UDP-N-acetyl-alpha-D-mannosamine | system | 5.1.3.14 | wecB [WP_005610886.1] | -
N-acetylglucosaminyldiphosphoundecaprenol N-acetyl-beta-D-mannosaminyltransferase;UDP-N-acetylmannosamine transferase | N-acetyl-alpha-D-glucosaminyldiphospho-ditrans,octacis-undecaprenol + UDP-N-acetyl-alpha-D-mannosamine => ManNAc-GlcNAc-PP-undecaprenol + H+ + UDP | system | 2.4.1.187 | WP_044940644.1 | -

Subsystem: poly(ribitol phosphate) wall teichoic acid biosynthesis I (B. subtilis)